One subsystem of Path2Models BMID000000141564, a genome-scale metabolic model of Haemophilus influenzae (strain 10810): 29 reactions and 38 genes.
The model assigns no subsystems; reactions are grouped by the KEGG pathway of their KEGG reaction, so a group may be only a fragment of its pathway. Arrows are two-way because the pipeline did not curate directions.

1. L-serine hydro-lyase [adding 1-C-(indol-3-yl)glycerol 3-phosphate; L-tryptophan and glyceraldehyde-3-phosphate-forming], EC 4.2.1.20
   H2O + D-glyceraldehyde 3-phosphate + L-tryptophan zwitterion ⇌ L-serine + (1S,2R)-1-C-(indol-3-yl)glycerol 3-phosphate(2-)  (intracellular)
   Genes: HIB_16350 or HIB_16360 or MetaCyc_GHI0_1689_MONOMER

2. (1S,2R)-1-C-(indol-3-yl)glycerol 3-phosphate D-glyceraldehyde-3-phosphate-lyase, EC 4.1.2.8, 4.2.1.20
   indole + D-glyceraldehyde 3-phosphate ⇌ (1S,2R)-1-C-(indol-3-yl)glycerol 3-phosphate(2-)  (intracellular)
   Genes: HIB_16360 or MetaCyc_GHI0_1689_MONOMER or MetaCyc_GHI0_1690_MONOMER

3. 1-(2-Carboxyphenylamino)-1-deoxy-D-ribulose-5-phosphate carboxy-lyase(cyclizing), EC 4.1.1.48
   H(+) + 1-(2-carboxylatophenylamino)-1-deoxy-D-ribulose 5-phosphate(3-) ⇌ CO(2) + H2O + (1S,2R)-1-C-(indol-3-yl)glycerol 3-phosphate(2-)  (intracellular)
   Genes: HIB_15610 or MetaCyc_GHI0_1615_MONOMER

4. prephenate hydro-lyase (decarboxylating; phenylpyruvate-forming), EC 1.3.1.12, 4.2.1.51, 4.2.1.91
   H(+) + prephenate ⇌ CO(2) + H2O + keto-phenylpyruvate  (intracellular)
   Genes: HIB_13020 or MetaCyc_GHI0_1354_MONOMER

5. L-arogenate hydro-lyase (decarboxylating; L-phenylalanine-forming), EC 4.2.1.51, 4.2.1.91
   H(+) + L-arogenate(1-) ⇌ CO(2) + H2O + L-phenylalanine  (intracellular)
   Genes: HIB_13020

6. Prephenate:NAD+ oxidoreductase(decarboxylating), EC 1.3.1.12, 1.3.1.43, 1.3.1.52
   prephenate + NAD(+) ⇌ NADH(2-) + CO(2) + 3-(4-hydroxyphenyl)pyruvate  (intracellular)
   Genes: HIB_14460 or MetaCyc_GHI0_1500_MONOMER

7. L-tyrosine:2-oxoglutarate aminotransferase, EC 2.6.1.1, 2.6.1.5, 2.6.1.57, 2.6.1.9
   2-oxoglutarate + L-tyrosine zwitterion ⇌ 3-(4-hydroxyphenyl)pyruvate + L-glutamate  (intracellular)
   Genes: HIB_17970 or HIB_06000 or HIB_13230 or MetaCyc_GHI0_1851_MONOMER

8. Prephenate:NADP+ oxidoreductase(decarboxylating), EC 1.3.1.13, 1.3.1.43
   CO(2) + 3-(4-hydroxyphenyl)pyruvate + NADPH ⇌ NADP(+) + prephenate  (intracellular)
   Genes: HIB_14460 or MetaCyc_GHI0_1500_MONOMER

9. Shikimate:NADP+ 3-oxidoreductase, EC 1.1.1.25, 1.1.1.282
   H(+) + NADPH + 3-Dehydroshikimate ⇌ NADP(+) + shikimate  (intracellular)
   Genes: HIB_07350 or HIB_07850 or MetaCyc_GHI0_767_MONOMER or MetaCyc_GHI0_829_MONOMER

10. ATP:shikimate 3-phosphotransferase, EC 2.7.1.71
   H(+) + 3-phosphoshikimate + ADP ⇌ ATP + shikimate  (intracellular)
   Genes: HIB_02590 or MetaCyc_GHI0_275_MONOMER

11. Shikimate:pyrroloquinoline-quinone 3-oxidoreductase, EC 1.1.5.8, 1.1.99.25
   3-Dehydroshikimate + pyrroloquinoline quinol(3-) ⇌ pyrroloquinoline quinone + shikimate  (intracellular)
   Genes: HIB_07350 or HIB_07850

12. shikimate:NAD+ 3-oxidoreductase, EC 1.1.1.-, 1.1.1.25, 1.1.1.282
   H(+) + NADH(2-) + 3-Dehydroshikimate ⇌ shikimate + NAD(+)  (intracellular)
   Genes: HIB_07350 or HIB_07850

13. L-phenylalanine:NAD+ oxidoreductase (deaminating), EC 1.4.1.20, 1.4.1.9
   H2O + NAD(+) + L-phenylalanine ⇌ H(+) + NADH(2-) + NH4(+) + keto-phenylpyruvate  (intracellular)
   Genes: HIB_06000 or HIB_13230 or HIB_17970

14. chorismate pyruvate-lyase (amino-accepting; anthranilate-forming), EC 4.1.3.27
   H(+) + anthranilate + H2O + pyruvate ⇌ NH4(+) + chorismate(2-)  (intracellular)
   Genes: HIB_15570 or HIB_15580

15. 5-O-(1-Carboxyvinyl)-3-phosphoshikimate phosphate-lyase (chorismate-forming), EC 4.2.3.5
   chorismate(2-) + phosphate ⇌ 5-O-(1-carboxylatovinyl)-3-phosphonatoshikimate  (intracellular)
   Genes: HIB_02480 or MetaCyc_GHI0_264_MONOMER

16. Phosphoenolpyruvate:3-phosphoshikimate 5-O-(1-carboxyvinyl)-transferase, EC 2.5.1.19
   3-phosphoshikimate + phosphoenolpyruvate ⇌ 5-O-(1-carboxylatovinyl)-3-phosphonatoshikimate + phosphate  (intracellular)
   Genes: HIB_17720 or MetaCyc_GHI0_1826_MONOMER

17. Chorismate pyruvate-lyase (amino-accepting), EC 4.1.3.27
   H(+) + anthranilate + pyruvate + L-glutamate ⇌ chorismate(2-) + L-glutamine zwitterion  (intracellular)
   Genes: HIB_15570 or HIB_15580 or MetaCyc_GHI0_1611_MONOMER

18. Chorismate pyruvatemutase, EC 5.4.99.5
   chorismate(2-) ⇌ prephenate  (intracellular)
   Genes: HIB_13020 or HIB_14460 or MetaCyc_GHI0_1354_MONOMER

19. L-Phenylalanine:oxygen oxidoreductase (deaminating), EC 1.4.3.2
   H2O + dioxygen + L-phenylalanine ⇌ NH4(+) + keto-phenylpyruvate + hydrogen peroxide  (intracellular)
   Genes: HIB_06000 or HIB_13230 or HIB_17970

20. L-Tyrosine:oxygen oxidoreductase (deaminating), EC 1.4.3.2
   H(+) + H2O + dioxygen + L-tyrosine zwitterion ⇌ H(+) + NH4(+) + 3-(4-hydroxyphenyl)pyruvate + hydrogen peroxide  (intracellular)
   Genes: HIB_06000 or HIB_13230 or HIB_17970

21. L-tyrosine:pyruvate aminotransferase, EC 2.6.1.58
   pyruvate + L-tyrosine zwitterion ⇌ 3-(4-hydroxyphenyl)pyruvate + L-alanine zwitterion  (intracellular)
   Genes: HIB_06000 or HIB_13230 or HIB_17970

22. L-phenylalanine:pyruvate aminotransferase, EC 2.6.1.58
   pyruvate + L-phenylalanine ⇌ keto-phenylpyruvate + L-alanine zwitterion  (intracellular)
   Genes: HIB_06000 or HIB_13230 or HIB_17970

23. L-Phenylalanine:2-oxoglutarate aminotransferase, EC 2.6.1.1, 2.6.1.24, 2.6.1.42, 2.6.1.5, 2.6.1.57, 2.6.1.58, 2.6.1.60, 2.6.1.7, 2.6.1.9
   2-oxoglutarate + L-phenylalanine ⇌ keto-phenylpyruvate + L-glutamate  (intracellular)
   Genes: HIB_06000 or HIB_13230 or HIB_17970 or MetaCyc_GHI0_1851_MONOMER or MetaCyc_GHI0_1319_MONOMER

24. L-serine hydro-lyase (adding indole; L-tryptophan-forming), EC 4.2.1.122, 4.2.1.20
   H2O + L-tryptophan zwitterion ⇌ indole + L-serine  (intracellular)
   Genes: HIB_16350 or HIB_16360 or MetaCyc_GHI0_1689_MONOMER

25. Phosphoenolpyruvate:D-erythrose-4-phosphate C-(1-carboxyvinyl)transferase (phosphate hydrolysing, 2-carboxy-2-oxoethyl-forming), EC 2.5.1.54, 4.1.2.15
   H2O + D-erythrose 4-phosphate(2-) + phosphoenolpyruvate ⇌ 7-phospho-2-dehydro-3-deoxy-D-arabino-heptonate + phosphate  (intracellular)
   Genes: HIB_17050 or MetaCyc_GHI0_1758_MONOMER

26. 2-Dehydro-3-deoxy-D-arabino-heptonate 7-phosphate phosphate-lyase (cyclyzing), EC 4.2.3.4, 4.6.1.3
   (-)-3-dehydroquinate + phosphate ⇌ 7-phospho-2-dehydro-3-deoxy-D-arabino-heptonate  (intracellular)
   Genes: HIB_02600 or MetaCyc_GHI0_276_MONOMER

27. N-(5-Phospho-D-ribosyl)anthranilate:pyrophosphate phosphoribosyl-transferase, EC 2.4.2.18
   anthranilate + 5-phosphoribosyl diphosphate ⇌ diphosphate(3-) + N-(5-phosphonato-beta-D-ribosyl)anthranilate  (intracellular)
   Genes: HIB_15600 or MetaCyc_GHI0_1380_MONOMER or MetaCyc_GHI0_1612_MONOMER or MetaCyc_GHI0_1614_MONOMER

28. N-(5-Phospho-beta-D-ribosyl)anthranilate ketol-isomerase, EC 5.3.1.24
   N-(5-phosphonato-beta-D-ribosyl)anthranilate ⇌ 1-(2-carboxylatophenylamino)-1-deoxy-D-ribulose 5-phosphate(3-)  (intracellular)
   Genes: HIB_15610 or MetaCyc_GHI0_1615_MONOMER

29. 3-Dehydroquinate hydro-lyase, EC 4.2.1.10
   H2O + 3-Dehydroshikimate ⇌ (-)-3-dehydroquinate  (intracellular)
   Genes: HIB_11080 or MetaCyc_GHI0_1160_MONOMER

Subsystem: Phenylalanine, tyrosine and tryptophan biosynthesis